methylaspartate cycle in Faecalibacterium taiwanense
Subsystem of faecalibacterium_taiwanense (brovolia/bacmodel), a genome-scale metabolic model of Faecalibacterium taiwanense. It holds 24 reactions and 3 genes.

reaction | equation | compartment | EC | gene rule | PMID
L-Glutamate:NAD+ oxidoreductase (deaminating) | H2O + L-Glutamate + NAD <=> H+ + 2-Oxoglutarate + NH3 + NADH | cytosol | 1.4.1.3 | scaffold3_size318724_48 | -
(S)-malate:NAD+ oxidoreductase | NAD + L-Malate <=> H+ + NADH + Oxaloacetate | cytosol | 1.1.1.37 | - | -
citrate hydroxymutase | Citrate <=> Isocitrate | cytosol | 4.2.1.3 | scaffold2_size492260_434 | -
Isocitrate:NADP+ oxidoreductase (decarboxylating) | NADP + Isocitrate => CO2 + NADPH + 2-Oxoglutarate | cytosol | 1.1.1.42 | scaffold4_size319973_2 | -
Isocitrate:NADP+ oxidoreductase (decarboxylating) | NADP + Isocitrate <=> H+ + NADPH + Oxalosuccinate | cytosol | 1.1.1.42 | scaffold4_size319973_2 | -
oxalosuccinate carboxy-lyase (2-oxoglutarate-forming) | H+ + Oxalosuccinate => CO2 + 2-Oxoglutarate | cytosol | 1.1.1.42 | scaffold4_size319973_2 | -
Isocitrate:NADP+ oxidoreductase | NADP + D-threo-Isocitric acid <=> H+ + NADPH + Oxalosuccinate | cytosol | 1.1.1.42 | scaffold4_size319973_2 | -
Isocitrate:NADP+ oxidoreductase | NADP + D-erythro-Isocitric acid <=> H+ + NADPH + Oxalosuccinate | cytosol | 1.1.1.42 | scaffold4_size319973_2 | -
isocitrate hydro-lyase (cis-aconitate-forming) | Isocitrate <=> H2O + cis-Aconitate | cytosol | 4.2.1.3 | scaffold2_size492260_434 | -
citrate hydro-lyase (cis-aconitate-forming) | Citrate <=> H2O + cis-Aconitate | cytosol | 4.2.1.3 | scaffold2_size492260_434 | -
isocitrate hydro-lyase (cis-aconitate-forming) | D-threo-Isocitric acid <=> H2O + cis-Aconitate | cytosol | 4.2.1.3 | scaffold2_size492260_434 | -
isocitrate hydro-lyase (cis-aconitate-forming) | D-erythro-Isocitric acid <=> H2O + cis-Aconitate | cytosol | 4.2.1.3 | scaffold2_size492260_434 | -
3-(3,5-Diiodo-4-hydroxyphenyl)lactate:NAD+ oxidoreductase | NAD + 3-(3,5-Diiodo-4-hydroxyphenyl)lactate <=> H+ + NADH + 3,5-Diiodo-4-hydroxyphenylpyruvate | cytosol | 1.1.1.37 | - | -
citrate hydroxymutase | Citrate <=> D-threo-Isocitric acid | cytosol | 4.2.1.3 | scaffold2_size492260_434 | -
Isocitrate:NADP+ oxidoreductase (decarboxylating) | NADP + D-threo-Isocitric acid => CO2 + NADPH + 2-Oxoglutarate | cytosol | 1.1.1.42 | scaffold4_size319973_2 | -
citrate hydroxymutase | Citrate <=> D-erythro-Isocitric acid | cytosol | 4.2.1.3 | scaffold2_size492260_434 | -
Isocitrate:NADP+ oxidoreductase (decarboxylating) | NADP + D-erythro-Isocitric acid => CO2 + NADPH + 2-Oxoglutarate | cytosol | 1.1.1.42 | scaffold4_size319973_2 | -
fumarate reductase | Fumarate + Menaquinol 8 => Succinate + Menaquinone 8 | cytosol | 1.3.5.1 | - | -
fumarate reductase complex (i.e. FRD, involved in anaerobic respiration, repressed in aerobic respiration) | Succinate + Ubiquinone-8 => Fumarate + Ubiquinol-8 | cytosol | 1.3.5.1 | - | -
fumarate reductase | Fumarate + 2-Demethylmenaquinol 8 => Succinate + 2-Demethylmenaquinone 8 | cytosol | 1.3.5.1 | - | -
Succinic dehydrogenase | Succinate + Ubiquinone-6 => Fumarate + Ubiquinol-6 | cytosol | 1.3.5.1 | - | -
fumarate reductase | Fumarate + Menaquinol6 => Succinate + Menaquinone6 | cytosol | 1.3.5.1 | - | -
succinate dehydrogenase (menaquinol 7:0 proton) | Fumarate [cytosol] + mql7 [extracellular space] <=> Succinate [cytosol] + Menaquinone 7 [extracellular space] | several | 1.3.5.1 | - | -
succinate dehydrogenase (methylmenaquinol 7: 0proton) | Fumarate [cytosol] + methymenaquinol 7 [extracellular space] => Succinate [cytosol] + methylmenaquinone 7 [extracellular space] | several | 1.3.5.1 | - | -